Cell Wall/Membrane/Envelope Metabolism in an organism or community that the file does not name
Subsystem of SRR9275557.asm1 (Gibbons-Lab/2021_microbiome_course_data), a genome-scale metabolic model of an organism or community that the file does not name. It holds 3 reactions and 2 genes.
The model file names no subsystems; reactions are grouped by the subsystem or pathway that their identifiers have in BiGG, VMH, KEGG or MetaCyc, so a group may be only a fragment of its pathway.

- N-Acetyl-D-glucosamine 1-phosphate + UTP + H+ -> Diphosphate + UDP-N-acetyl-D-glucosamine in the cytosol. UDP-N-acetylglucosamine diphosphorylase, encoded by k141_64_10.
- Phosphoenolpyruvate + UDP-N-acetyl-D-glucosamine -> Phosphate + UDP-N-acetyl-3-O-(1-carboxyvinyl)-D-glucosamine in the cytosol. UDP-N-acetylglucosamine 1-carboxyvinyltransferase, encoded by k141_12_26.
- Undecaprenyl-diphospho-N-acetylmuramoyl-L-alanyl-gamma-D-glutamyl-L-lysyl-D-alanyl-D-alanine + UDP-N-acetyl-D-glucosamine <-> Undecaprenyl-diphospho-N-acetylmuramoyl-(N-acetylglucosamine)-L-alanyl-gamma-D-glutamyl-L-lysyl-D-alanyl-D-alanine + UDP + H+ in the cytosol. UDP-N-acetylglucosamine-N-acetylmuramyl-(pentapeptide)pyrophosphoryl-undecaprenol N-acetylglucosamine transferase, no gene assigned.